Pentose and glucuronate interconversions in an organism or community that the file does not name
Subsystem of SRR9275002.asm1 (Gibbons-Lab/2021_microbiome_course_data), a genome-scale metabolic model of an organism or community that the file does not name. It holds 6 reactions and 3 genes.
The model file names no subsystems; reactions are grouped by the subsystem or pathway that their identifiers have in BiGG, VMH, KEGG or MetaCyc, so a group may be only a fragment of its pathway.

- Alpha-L-Arabinan (3 subunits) + 2 H2O => 3 L-Arabinose in the extracellular space. Alpha-N-arabinofuranosidase, encoded by k141_47_44. MetaNetX MNXR95166.
- D-Arabitol [extracellular space] + H+ [extracellular space] => D-Arabitol [cytosol] + H+ [cytosol]. D-arabinitol transport in via proton symporter, encoded by k141_77_159. MetaNetX MNXR95189.
- D-Arabitol + Nicotinamide adenine dinucleotide <=> H+ + Nicotinamide adenine dinucleotide - reduced + D-Xylulose in the cytosol. D-arabitol dehydrogenase (EC 1.1.1.11), no gene assigned. Rhea 17921, 17922; KEGG R05604; MetaNetX MNXR95188.
- L-Arabinose + H+ + Nicotinamide adenine dinucleotide phosphate - reduced => L Arabinitol + Nicotinamide adenine dinucleotide phosphate in the cytosol. Arabinose reductase (EC 1.1.1.2, 1.1.1.21), encoded by k141_66_182. MetaNetX MNXR95911.
- H+ [extracellular space] + Ribitol [extracellular space] => H+ [cytosol] + Ribitol [cytosol]. Ribitol transport in via proton symporter, encoded by k141_77_159. MetaNetX MNXR104121.
- Nicotinamide adenine dinucleotide + Ribitol <=> H+ + Nicotinamide adenine dinucleotide - reduced + D-Ribulose in the cytosol. Ribitol dehydrogenase (EC 1.1.1.56), no gene assigned. Rhea 20053, 20054; KEGG R01895; MetaNetX MNXR103437.